Alcanivorax-pacificus (paromita98/RECONSTRUCTION-OF-GENOME-SCALE-METABOLIC-MODEL): CDP-diacylglycerol biosynthesis III
Organism: Isoalcanivorax pacificus
34 reactions and 2 genes.

1. sn-Glycerol-3-phosphate:NAD+ 2-oxidoreductase (rxn00611_c0), EC 1.1.1.8
   H+ + NADH + Glycerone-phosphate → NAD + Glycerol-3-phosphate  (cytosol)
   Genes: NZ_CP004387_1_1795828_1796835

2. sn-Glycerol-3-phosphate:NADP+ 2-oxidoreductase (rxn00612_c0), EC 1.1.1.94
   H+ + NADPH + Glycerone-phosphate → NADP + Glycerol-3-phosphate  (cytosol)
   Genes: NZ_CP004387_1_1795828_1796835

3. Acyl-CoA:2-acyl-sn-glycerol-3-phosphate O-acyltransferase (rxn06141_c0), EC 2.3.1.51
   Acyl-CoA + 2-Acyl-sn-glycerol 3-phosphate → H+ + CoA + 1,2-diacyl-sn-glycerol 3-phosphate  (cytosol)
   Genes: NZ_CP004387_1_8417_7716

4. CTP:phosphatidate cytidyltransferase (rxn06043_c0), EC 2.7.7.41
   CTP + 1,2-diacyl-sn-glycerol 3-phosphate ⇌ PPi + H+ + CDP-diacylglycerol  (cytosol)

5. 1-tetradecanoyl-sn-glycerol 3-phosphate O-acyltransferase (n-C12:0) (rxn08083_c0), EC 2.3.1.51
   H+ + Dodecanoyl-ACP + 1-dodecanoyl-sn-glycerol 3-phosphate → ACP + 1,2-didodecanoyl-sn-glycerol 3-phosphate  (cytosol)
   Genes: NZ_CP004387_1_8417_7716

6. 1-tetradecanoyl-sn-glycerol 3-phosphate O-acyltransferase (n-C14:0) (rxn08084_c0), EC 2.3.1.51
   H+ + Myristoyl-ACP + 1-tetradecanoyl-sn-glycerol 3-phosphate ⇌ ACP + 1,2-ditetradecanoyl-sn-glycerol 3-phosphate  (cytosol)
   Genes: NZ_CP004387_1_8417_7716

7. CDP-diacylglycerol synthetase (n-C14:0) (rxn08307_c0), EC 2.7.7.41
   CTP + 1,2-ditetradecanoyl-sn-glycerol 3-phosphate → PPi + H+ + CDP-1,2-ditetradecanoylglycerol  (cytosol)

8. CDP-diacylglycerol synthetase (n-C12:0) (rxn08306_c0), EC 2.7.7.41
   CTP + 1,2-didodecanoyl-sn-glycerol 3-phosphate → PPi + H+ + CDP-1,2-didodecanoylglycerol  (cytosol)

9. 1-tetradec-7-enoyl-sn-glycerol 3-phosphate O-acyltransferase (n-C14:1) (rxn08085_c0), EC 2.3.1.51
   Tetradecenoyl-ACP + 1-tetradec-7-enoyl-sn-glycerol 3-phosphate → ACP + 1,2-ditetradec-7-enoyl-sn-glycerol 3-phosphate  (cytosol)
   Genes: NZ_CP004387_1_8417_7716

10. CDP-diacylglycerol synthetase (n-C14:1) (rxn08308_c0), EC 2.7.7.41
   CTP + 1,2-ditetradec-7-enoyl-sn-glycerol 3-phosphate → PPi + H+ + CDP-1,2-ditetradec-7-enoylglycerol  (cytosol)

11. 1-hexadecanoyl-sn-glycerol 3-phosphate O-acyltransferase (n-C16:0) (rxn08086_c0), EC 2.3.1.51
   Palmitoyl-ACP + 1-hexadecanoyl-sn-glycerol 3-phosphate → ACP + 1,2-dihexadecanoyl-sn-glycerol 3-phosphate  (cytosol)
   Genes: NZ_CP004387_1_8417_7716

12. CDP-diacylglycerol synthetase (n-C16:0) (rxn08309_c0), EC 2.7.7.41
   CTP + 1,2-dihexadecanoyl-sn-glycerol 3-phosphate → PPi + H+ + CDP-1,2-dihexadecanoylglycerol  (cytosol)

13. 1-hexadec-7-enoyl-sn-glycerol 3-phosphate O-acyltransferase (n-C16:1) (rxn08087_c0), EC 2.3.1.51
   Hexadecenoyl-ACP + 1-hexadec-9-enoyl-sn-glycerol 3-phosphate → ACP + 1,2-dihexadec-9-enoyl-sn-glycerol 3-phosphate  (cytosol)
   Genes: NZ_CP004387_1_8417_7716

14. CDP-diacylglycerol synthetase (n-C16:1) (rxn08310_c0), EC 2.7.7.41
   CTP + 1,2-dihexadec-9-enoyl-sn-glycerol 3-phosphate → PPi + H+ + CDP-1,2-dihexadec-9-enoylglycerol  (cytosol)

15. 1-octadecanoyl-sn-glycerol 3-phosphate O-acyltransferase (n-C18:0) (rxn08088_c0), EC 2.3.1.51
   H+ + Octadecanoyl-ACP + 1-octadecanoyl-sn-glycerol 3-phosphate → ACP + 1,2-dioctadecanoyl-sn-glycerol 3-phosphate  (cytosol)
   Genes: NZ_CP004387_1_8417_7716

16. CDP-diacylglycerol synthetase (n-C18:0) (rxn08311_c0), EC 2.7.7.41
   CTP + 1,2-dioctadecanoyl-sn-glycerol 3-phosphate → PPi + H+ + CDP-1,2-dioctadecanoylglycerol  (cytosol)

17. 1-octadec-7-enoyl-sn-glycerol 3-phosphate O-acyltransferase (n-C18:1) (rxn08089_c0), EC 2.3.1.51
   Octadecenoyl-ACP + 1-octadec-11-enoyl-sn-glycerol 3-phosphate → ACP + 1,2-dioctadec-11-enoyl-sn-glycerol 3-phosphate  (cytosol)
   Genes: NZ_CP004387_1_8417_7716

18. CDP-diacylglycerol synthetase (n-C18:1) (rxn08312_c0), EC 2.7.7.41
   CTP + 1,2-dioctadec-11-enoyl-sn-glycerol 3-phosphate → PPi + H+ + CDP-1,2-dioctadec-11-enoylglycerol  (cytosol)

19. palmitoyl-1-acylglycerol-3-phosphate O-acyltransferase (rxn10211_c0), EC 2.3.1.51
   Palmitoyl-CoA + 1-hexadecanoyl-sn-glycerol 3-phosphate → CoA + 1,2-dihexadecanoyl-sn-glycerol 3-phosphate  (cytosol)
   Genes: NZ_CP004387_1_8417_7716

20. myristoyl-1-acylglycerol-3-phosphate O-acyltransferase (rxn10212_c0), EC 2.3.1.51
   H+ + Myristoyl-CoA + 1-tetradecanoyl-sn-glycerol 3-phosphate → CoA + 1,2-ditetradecanoyl-sn-glycerol 3-phosphate  (cytosol)
   Genes: NZ_CP004387_1_8417_7716

21. stearoyl-1-acylglycerol-3-phosphate O-acyltransferase (rxn10213_c0), EC 2.3.1.51
   H+ + strcoa + 1-octadecanoyl-sn-glycerol 3-phosphate → CoA + 1,2-dioctadecanoyl-sn-glycerol 3-phosphate  (cytosol)
   Genes: NZ_CP004387_1_8417_7716

22. isoheptadecanoyl-1-acylglycerol-3-phosphate O-acyltransferase (rxn10214_c0), EC 2.3.1.51
   fa11coa + 1-isoheptadecanoyl-sn-glycerol 3-phosphate → H+ + CoA + 1,2-diisoheptadecanoyl-sn-glycerol 3-phosphate  (cytosol)
   Genes: NZ_CP004387_1_8417_7716

23. isoheptadecanoyl-phosphatidate cytidylyltransferase (rxn10220_c0), EC 2.7.7.41
   CTP + 1,2-diisoheptadecanoyl-sn-glycerol 3-phosphate ⇌ PPi + H+ + CDP-1,2-diisoheptadecanoylglycerol  (cytosol)

24. anteisoheptadecanoyl-1-acylglycerol-3-phosphate O-acyltransferase (rxn10215_c0), EC 2.3.1.51
   fa12coa + 1-anteisoheptadecanoyl-sn-glycerol 3-phosphate → H+ + CoA + 1,2-dianteisoheptadecanoyl-sn-glycerol 3-phosphate  (cytosol)
   Genes: NZ_CP004387_1_8417_7716

25. anteisoheptadecanoyl-phosphatidate cytidylyltransferase (rxn10221_c0), EC 2.7.7.41
   CTP + 1,2-dianteisoheptadecanoyl-sn-glycerol 3-phosphate ⇌ PPi + H+ + CDP-1,2-dianteisoheptadecanoylglycerol  (cytosol)

26. isotetradecanoyl-1-acylglycerol-3-phosphate O-acyltransferase (rxn10216_c0), EC 2.3.1.51
   fa1coa + 1-isotetradecanoyl-sn-glycerol 3-phosphate → H+ + CoA + 1,2-diisotetradecanoyl-sn-glycerol 3-phosphate  (cytosol)
   Genes: NZ_CP004387_1_8417_7716

27. isotetradecanoyl-phosphatidate cytidylyltransferase (rxn10222_c0), EC 2.7.7.41
   CTP + 1,2-diisotetradecanoyl-sn-glycerol 3-phosphate ⇌ PPi + H+ + CDP-1,2-diisotetradecanoylglycerol  (cytosol)

28. isopentadecanoyl-1-acylglycerol-3-phosphate O-acyltransferase (rxn10217_c0), EC 2.3.1.51
   fa3coa + 1-isopentadecanoyl-sn-glycerol 3-phosphate → H+ + CoA + 1,2-diisopentadecanoyl-sn-glycerol 3-phosphate  (cytosol)
   Genes: NZ_CP004387_1_8417_7716

29. isopentadecanoyl-phosphatidate cytidylyltransferase (rxn10223_c0), EC 2.7.7.41
   CTP + 1,2-diisopentadecanoyl-sn-glycerol 3-phosphate ⇌ PPi + H+ + CDP-1,2-diisopentadecanoylglycerol  (cytosol)

30. anteisopentadecanoyl-1-acylglycerol-3-phosphate O-acyltransferase (rxn10218_c0), EC 2.3.1.51
   fa4coa + 1-anteisopentadecanoyl-sn-glycerol 3-phosphate → H+ + CoA + 1,2-dianteisopentadecanoyl-sn-glycerol 3-phosphate  (cytosol)
   Genes: NZ_CP004387_1_8417_7716

31. anteisopentadecanoyl-phosphatidate cytidylyltransferase (rxn10224_c0), EC 2.7.7.41
   CTP + 1,2-dianteisopentadecanoyl-sn-glycerol 3-phosphate ⇌ PPi + H+ + CDP-1,2-dianteisopentadecanoylglycerol  (cytosol)

32. isohexadecanoyl-1-acylglycerol-3-phosphate O-acyltransferase (rxn10219_c0), EC 2.3.1.51
   fa6coa + 1-isohexadecanoyl-sn-glycerol 3-phosphate → H+ + CoA + 1,2-diisohexadecanoyl-sn-glycerol 3-phosphate  (cytosol)
   Genes: NZ_CP004387_1_8417_7716

33. isohexadecanoyl-phosphatidate cytidylyltransferase (rxn10225_c0), EC 2.7.7.41
   CTP + 1,2-diisohexadecanoyl-sn-glycerol 3-phosphate ⇌ PPi + H+ + CDP-1,2-diisohexadecanoylglycerol  (cytosol)

34. CDP-2-O-(3'-hydroxy)geranyl-3-O-geranyl-sn-glycerol synthase (rxn10457_c0), EC 2.7.7.41
   CTP + 2-O-(3’-hydroxy)geranyl-3-O-geranyl-sn-glycerol → PPi + CDP-2-O-(3’-hydroxy)geranyl-3-O-geranyl-sn-glycerol  (cytosol)